# Metabolic pathways - Wolbachia endosymbiont of Listronotus oregonensis (part 2 of 3)
KEGG pathway welo01100
Organism: Wolbachia endosymbiont of Listronotus oregonensis (Prokaryotes > Bacteria > Alphaproteobacteria > Wolbachia)
Derived from the reference map by orthology, which does not show that the pathway is active here.

C5 isoprenoid biosynthesis, non-mevalonate pathway (module M00096, partly present)
3) 2-C-Methyl-D-erythritol 4-phosphate <=> 4-(Cytidine 5'-diphospho)-2-C-methyl-D-erythritol. 2-C-Methyl-D-erythritol 4-phosphate + CTP <=> 4-(Cytidine 5'-diphospho)-2-C-methyl-D-erythritol + Diphosphate (R05633, EC 2.7.7.60). Catalysed by 2-C-methyl-D-erythritol 4-phosphate cytidylyltransferase / 2-C-methyl-D-erythritol 2,4-cyclodiphosphate synthase: ispF (NMD99_03150).
4) 4-(Cytidine 5'-diphospho)-2-C-methyl-D-erythritol <=> 2-Phospho-4-(cytidine 5'-diphospho)-2-C-methyl-D-erythritol. 4-(Cytidine 5'-diphospho)-2-C-methyl-D-erythritol + ATP <=> 2-Phospho-4-(cytidine 5'-diphospho)-2-C-methyl-D-erythritol + ADP (R05634, EC 2.7.1.148). Catalysed by 4-diphosphocytidyl-2-C-methyl-D-erythritol kinase: NMD99_00840.
5) 2-Phospho-4-(cytidine 5'-diphospho)-2-C-methyl-D-erythritol <=> 2-C-Methyl-D-erythritol 2,4-cyclodiphosphate. 2-Phospho-4-(cytidine 5'-diphospho)-2-C-methyl-D-erythritol <=> 2-C-Methyl-D-erythritol 2,4-cyclodiphosphate + CMP (R05637, EC 4.6.1.12). Catalysed by 2-C-methyl-D-erythritol 4-phosphate cytidylyltransferase / 2-C-methyl-D-erythritol 2,4-cyclodiphosphate synthase: ispF.
6) 2-C-Methyl-D-erythritol 2,4-cyclodiphosphate <=> 1-Hydroxy-2-methyl-2-butenyl 4-diphosphate. 2-C-Methyl-D-erythritol 2,4-cyclodiphosphate + 2 Reduced ferredoxin <=> 1-Hydroxy-2-methyl-2-butenyl 4-diphosphate + H2O + 2 Oxidized ferredoxin (R08689, EC 1.17.7.1). Catalysed by (E)-4-hydroxy-3-methylbut-2-enyl-diphosphate synthase: ispG (NMD99_07345). Alternatively: 1-Hydroxy-2-methyl-2-butenyl 4-diphosphate + H2O + Oxidized flavodoxin <=> 2-C-Methyl-D-erythritol 2,4-cyclodiphosphate + Reduced flavodoxin (R10859, EC 1.17.7.3). Catalysed by (E)-4-hydroxy-3-methylbut-2-enyl-diphosphate synthase: ispG.
7) 1-Hydroxy-2-methyl-2-butenyl 4-diphosphate <=> Isopentenyl diphosphate. 1-Hydroxy-2-methyl-2-butenyl 4-diphosphate + 2 Reduced ferredoxin + 2 H+ <=> Isopentenyl diphosphate + 2 Oxidized ferredoxin + H2O (R05884, EC 1.17.7.4). Catalysed by 4-hydroxy-3-methylbut-2-en-1-yl diphosphate reductase: ispH (NMD99_06085).
8) Isopentenyl diphosphate <=> Dimethylallyl diphosphate. Reaction R01123. No gene is listed for this step.

Riboflavin biosynthesis, plants and bacteria, GTP => riboflavin/FMN/FAD (module M00125, partly present)
1) GTP <=> 2,5-Diamino-6-(5-phospho-D-ribosylamino)pyrimidin-4(3H)-one. Reaction R00425 (NMD99_03190), as in step 1 of module M00840.
2) 2,5-Diamino-6-(5-phospho-D-ribosylamino)pyrimidin-4(3H)-one <=> 5-Amino-6-(5'-phosphoribosylamino)uracil. Reaction R03459. No gene is listed for this step.
3) 5-Amino-6-(5'-phosphoribosylamino)uracil <=> 5-Amino-6-(5'-phospho-D-ribitylamino)uracil. Reaction R03458. No gene is listed for this step.
4) 5-Amino-6-(5'-phospho-D-ribitylamino)uracil <=> 5-Amino-6-(1-D-ribitylamino)uracil. Reaction R07280. No gene is listed for this step.
5) New starting compound: D-Ribulose 5-phosphate <=> L-3,4-Dihydroxybutan-2-one 4-phosphate. D-Ribulose 5-phosphate <=> L-3,4-Dihydroxybutan-2-one 4-phosphate + Formate (R07281, EC 4.1.99.12). Catalysed by 3,4-dihydroxy 2-butanone 4-phosphate synthase: ribB (NMD99_02505).
6) 5-Amino-6-(1-D-ribitylamino)uracil + L-3,4-Dihydroxybutan-2-one 4-phosphate <=> 6,7-Dimethyl-8-(D-ribityl)lumazine. 5-Amino-6-(1-D-ribitylamino)uracil + L-3,4-Dihydroxybutan-2-one 4-phosphate <=> 6,7-Dimethyl-8-(D-ribityl)lumazine + 2 H2O + Orthophosphate (R04457, EC 2.5.1.78). Catalysed by 6,7-dimethyl-8-ribityllumazine synthase: NMD99_02065.
7) 6,7-Dimethyl-8-(D-ribityl)lumazine <=> Riboflavin. 2 6,7-Dimethyl-8-(D-ribityl)lumazine <=> Riboflavin + 5-Amino-6-(1-D-ribitylamino)uracil (R00066, EC 2.5.1.9). Catalysed by riboflavin synthase: NMD99_03765.
8) Riboflavin <=> FMN. ATP + Riboflavin <=> ADP + FMN (R00549, EC 2.7.1.26). Catalysed by riboflavin kinase / FMN adenylyltransferase: ribF (NMD99_06395).
9) FMN <=> FAD. ATP + FMN <=> Diphosphate + FAD (R00161, EC 2.7.7.2). Catalysed by riboflavin kinase / FMN adenylyltransferase: ribF.

De novo pyrimidine biosynthesis, glutamine (+ PRPP) => UMP (module M00051, partly present)
1) L-Glutamine <=> Carbamoyl phosphate. 2 ATP + L-Glutamine + HCO3- + H2O <=> 2 ADP + Orthophosphate + L-Glutamate + Carbamoyl phosphate (R00575, EC 6.3.5.5). Catalysed by carbamoyl-phosphate synthase small subunit: carA (NMD99_02335).
2) Carbamoyl phosphate <=> N-Carbamoyl-L-aspartate. Carbamoyl phosphate + L-Aspartate <=> Orthophosphate + N-Carbamoyl-L-aspartate (R01397, EC 2.1.3.2). Catalysed by aspartate carbamoyltransferase catalytic subunit: NMD99_00065, NMD99_00230.
3) N-Carbamoyl-L-aspartate <=> (S)-Dihydroorotate. (S)-Dihydroorotate + H2O <=> N-Carbamoyl-L-aspartate (R01993, EC 3.5.2.3). Catalysed by dihydroorotase: NMD99_02020.
4) (S)-Dihydroorotate <=> Orotate. (S)-Dihydroorotate + Quinone <=> Orotate + Hydroquinone (R01868, EC 1.3.5.2). Catalysed by dihydroorotate dehydrogenase: NMD99_06775.
5) Orotate + 5-Phospho-alpha-D-ribose 1-diphosphate <=> Orotidine 5'-phosphate. Orotidine 5'-phosphate + Diphosphate <=> Orotate + 5-Phospho-alpha-D-ribose 1-diphosphate (R01870, EC 2.4.2.10). Catalysed by orotate phosphoribosyltransferase: pyrE (NMD99_01690).
6) Orotidine 5'-phosphate <=> UMP. Orotidine 5'-phosphate <=> UMP + CO2 (R00965, EC 4.1.1.23). Catalysed by orotidine-5'-phosphate decarboxylase: pyrF (NMD99_00775).

Gluconeogenesis, oxaloacetate => fructose-6P (module M00003, partly present)
1) Oxaloacetate <=> Phosphoenolpyruvate. Reaction R00431 or R00726 or R00341. No gene is listed for this step.
2) Phosphoenolpyruvate <=> 2-Phospho-D-glycerate. 2-Phospho-D-glycerate <=> Phosphoenolpyruvate + H2O (R00658, EC 4.2.1.11). Catalysed by enolase 1/2/3: eno (NMD99_04005).
3) 2-Phospho-D-glycerate <=> 3-Phospho-D-glycerate (R01518, EC 5.4.2.12). Catalysed by 2,3-bisphosphoglycerate-independent phosphoglycerate mutase: gpmI (NMD99_07105).
4) 3-Phospho-D-glycerate <=> 3-Phospho-D-glyceroyl phosphate. Reaction R01512 (NMD99_06630), as in step 2 of module M00165.
5) 3-Phospho-D-glyceroyl phosphate <=> D-Glyceraldehyde 3-phosphate. Reaction R01061 (NMD99_02585), as in step 3 of module M00165.
6) D-Glyceraldehyde 3-phosphate <=> Glycerone phosphate. Reaction R01015 (NMD99_00595), as in step 4 of module M00165.
7) Glycerone phosphate + D-Glyceraldehyde 3-phosphate <=> D-Fructose 1,6-bisphosphate. Reaction R01068 (NMD99_06765), as in step 5 of module M00165.
8) D-Fructose 1,6-bisphosphate <=> D-Fructose 6-phosphate. Reaction R00762. No gene is listed for this step.

Ubiquinone biosynthesis, prokaryotes, chorismate (+ polyprenyl-PP) => ubiquinol (module M00117, partly present)
1) Chorismate <=> 4-Hydroxybenzoate. Reaction R01302. No gene is listed for this step.
2) 4-Hydroxybenzoate + all-trans-Polyprenyl diphosphate <=> 4-Hydroxy-3-polyprenylbenzoate. Reaction R05000. No gene is listed for this step.
3) 4-Hydroxy-3-polyprenylbenzoate <=> 2-Polyprenylphenol. 2-Polyprenylphenol + CO2 <=> 4-Hydroxy-3-polyprenylbenzoate (R04985, EC 4.1.1.98). Catalysed by 4-hydroxy-3-polyprenylbenzoate decarboxylase: NMD99_06800; flavin prenyltransferase: NMD99_03860.
4) 2-Polyprenylphenol <=> 2-Polyprenyl-6-hydroxyphenol. Reaction R08768. No gene is listed for this step.
5) 2-Polyprenyl-6-hydroxyphenol <=> 2-Polyprenyl-6-methoxyphenol. 2-Polyprenyl-6-hydroxyphenol + S-Adenosyl-L-methionine <=> 2-Polyprenyl-6-methoxyphenol + S-Adenosyl-L-homocysteine (R08769, EC 2.1.1.222). Catalysed by 2-polyprenyl-6-hydroxyphenyl methylase / 3-demethylubiquinone-9 3-methyltransferase: ubiG (NMD99_03440).
6) 2-Polyprenyl-6-methoxyphenol <=> 2-Methoxy-6-all-trans-polyprenyl-1,4-benzoquinol. 2-Polyprenyl-6-methoxyphenol + Oxygen <=> 2-Methoxy-6-all-trans-polyprenyl-1,4-benzoquinol + H2O (R12658, EC 1.14.13.-). Catalysed by 2-octaprenyl-6-methoxyphenol hydroxylase: ubiH (NMD99_01705).
7) 2-Methoxy-6-all-trans-polyprenyl-1,4-benzoquinol <=> 5-Methoxy-2-methyl-3-(all-trans-polyprenyl)benzene-1,4-diol. S-Adenosyl-L-methionine + 2-Methoxy-6-all-trans-polyprenyl-1,4-benzoquinol <=> S-Adenosyl-L-homocysteine + 5-Methoxy-2-methyl-3-(all-trans-polyprenyl)benzene-1,4-diol (R09737, EC 2.1.1.201). Catalysed by demethylmenaquinone methyltransferase / 2-methoxy-6-polyprenyl-1,4-benzoquinol methylase: ubiE (NMD99_01010).
8) 5-Methoxy-2-methyl-3-(all-trans-polyprenyl)benzene-1,4-diol <=> 3-Demethylubiquinol. 5-Methoxy-2-methyl-3-(all-trans-polyprenyl)benzene-1,4-diol + Reduced acceptor + Oxygen <=> 3-Demethylubiquinol + Acceptor + H2O (R12067, EC 1.14.99.60). Catalysed by 3-demethoxyubiquinol 3-hydroxylase: NMD99_06540.
9) 3-Demethylubiquinol <=> Ubiquinol. S-Adenosyl-L-methionine + 3-Demethylubiquinol <=> S-Adenosyl-L-homocysteine + Ubiquinol (R12657, EC 2.1.1.64). Catalysed by 2-polyprenyl-6-hydroxyphenyl methylase / 3-demethylubiquinone-9 3-methyltransferase: ubiG.

UDP-MurNAc biosynthesis, Fru-6P => UDP-MurNAc (module M00995, partly present)
1) D-Fructose 6-phosphate <=> D-Glucosamine 6-phosphate. Reaction R00768. No gene is listed for this step.
2) D-Glucosamine 6-phosphate <=> alpha-D-Glucosamine 1-phosphate. Reaction R02060. No gene is listed for this step.
3) alpha-D-Glucosamine 1-phosphate <=> N-Acetyl-alpha-D-glucosamine 1-phosphate. Acetyl-CoA + alpha-D-Glucosamine 1-phosphate <=> CoA + N-Acetyl-alpha-D-glucosamine 1-phosphate (R05332, EC 2.3.1.157). Catalysed by bifunctional UDP-N-acetylglucosamine pyrophosphorylase / glucosamine-1-phosphate N-acetyltransferase: glmU (NMD99_03740).
4) N-Acetyl-alpha-D-glucosamine 1-phosphate <=> UDP-N-acetyl-alpha-D-glucosamine. UTP + N-Acetyl-alpha-D-glucosamine 1-phosphate <=> Diphosphate + UDP-N-acetyl-alpha-D-glucosamine (R00416, EC 2.7.7.23). Catalysed by bifunctional UDP-N-acetylglucosamine pyrophosphorylase / glucosamine-1-phosphate N-acetyltransferase: glmU.
5) UDP-N-acetyl-alpha-D-glucosamine <=> UDP-N-acetyl-3-(1-carboxyvinyl)-D-glucosamine. Phosphoenolpyruvate + UDP-N-acetyl-alpha-D-glucosamine <=> UDP-N-acetyl-3-(1-carboxyvinyl)-D-glucosamine + Orthophosphate (R00660, EC 2.5.1.7). Catalysed by UDP-N-acetylglucosamine 1-carboxyvinyltransferase: murA (NMD99_04870).
6) UDP-N-acetyl-3-(1-carboxyvinyl)-D-glucosamine <=> UDP-N-acetylmuramate. UDP-N-acetylmuramate + NAD+ <=> UDP-N-acetyl-3-(1-carboxyvinyl)-D-glucosamine + NADH + H+ (R03191, EC 1.3.1.98). Catalysed by UDP-N-acetylmuramate dehydrogenase: murB (NMD99_00625). Alternatively: UDP-N-acetylmuramate + NADP+ <=> UDP-N-acetyl-3-(1-carboxyvinyl)-D-glucosamine + NADPH + H+ (R03192, EC 1.3.1.98). Catalysed by UDP-N-acetylmuramate dehydrogenase: murB.

C1-unit interconversion, prokaryotes (module M00140, partly present)
1) Tetrahydrofolate <=> 5,10-Methylenetetrahydrofolate. 5,10-Methylenetetrahydrofolate + Glycine + H2O <=> Tetrahydrofolate + L-Serine (R00945, EC 2.1.2.1). Catalysed by glycine hydroxymethyltransferase: NMD99_04030.
2) 5,10-Methylenetetrahydrofolate <=> 5,10-Methenyltetrahydrofolate. 5,10-Methylenetetrahydrofolate + NADP+ <=> 5,10-Methenyltetrahydrofolate + NADPH (R01220, EC 1.5.1.5). Catalysed by methylenetetrahydrofolate dehydrogenase (NADP+) / methenyltetrahydrofolate cyclohydrolase: folD (NMD99_03855).
3) 5,10-Methenyltetrahydrofolate <=> 10-Formyltetrahydrofolate. 5,10-Methenyltetrahydrofolate + H2O <=> 10-Formyltetrahydrofolate + H+ (R01655, EC 3.5.4.9). Catalysed by methylenetetrahydrofolate dehydrogenase (NADP+) / methenyltetrahydrofolate cyclohydrolase: folD.
4) 10-Formyltetrahydrofolate <=> Tetrahydrofolate. Reaction R00943. No gene is listed for this step.

C10-C20 isoprenoid biosynthesis, bacteria (module M00364, partly present)
1) Dimethylallyl diphosphate + Isopentenyl diphosphate <=> Geranyl diphosphate. Dimethylallyl diphosphate + Isopentenyl diphosphate <=> Diphosphate + Geranyl diphosphate (R01658, EC 2.5.1.1). Catalysed by farnesyl diphosphate synthase: NMD99_04885.
2) Geranyl diphosphate + Isopentenyl diphosphate <=> trans,trans-Farnesyl diphosphate. Geranyl diphosphate + Isopentenyl diphosphate <=> Diphosphate + trans,trans-Farnesyl diphosphate (R02003, EC 2.5.1.10). Catalysed by farnesyl diphosphate synthase: NMD99_04885.
3) trans,trans-Farnesyl diphosphate + Isopentenyl diphosphate <=> Geranylgeranyl diphosphate. Reaction R02061. No gene is listed for this step.

Further reactions
Acetoacetyl-[acp] <=> (3R)-3-Hydroxybutanoyl-[acyl-carrier protein]. (3R)-3-Hydroxybutanoyl-[acyl-carrier protein] + NADP+ <=> Acetoacetyl-[acp] + NADPH + H+ (R04533, EC 1.1.1.100). Catalysed by 3-oxoacyl-[acyl-carrier protein] reductase: fabG (NMD99_02520).
(3R)-3-Hydroxybutanoyl-[acyl-carrier protein] <=> But-2-enoyl-[acyl-carrier protein]. (3R)-3-Hydroxybutanoyl-[acyl-carrier protein] <=> But-2-enoyl-[acyl-carrier protein] + H2O (R04428, EC 4.2.1.59). Catalysed by 3-hydroxyacyl-[acyl-carrier-protein] dehydratase: fabZ (NMD99_07595).
3-Oxohexanoyl-[acp] <=> (3R)-3-Hydroxyhexanoyl-[acyl-carrier protein]. (3R)-3-Hydroxyhexanoyl-[acyl-carrier protein] + NADP+ <=> 3-Oxohexanoyl-[acp] + NADPH + H+ (R04953, EC 1.1.1.100). Catalysed by 3-oxoacyl-[acyl-carrier protein] reductase: fabG.
(3R)-3-Hydroxyhexanoyl-[acyl-carrier protein] <=> trans-Hex-2-enoyl-[acp]. (3R)-3-Hydroxyhexanoyl-[acyl-carrier protein] <=> trans-Hex-2-enoyl-[acp] + H2O (R04954, EC 4.2.1.59). Catalysed by 3-hydroxyacyl-[acyl-carrier-protein] dehydratase: fabZ.
3-Oxooctanoyl-[acp] <=> (3R)-3-Hydroxyoctanoyl-[acyl-carrier protein]. (3R)-3-Hydroxyoctanoyl-[acyl-carrier protein] + NADP+ <=> 3-Oxooctanoyl-[acp] + NADPH + H+ (R04536, EC 1.1.1.100). Catalysed by 3-oxoacyl-[acyl-carrier protein] reductase: fabG.
(3R)-3-Hydroxyoctanoyl-[acyl-carrier protein] <=> trans-Oct-2-enoyl-[acp]. (3R)-3-Hydroxyoctanoyl-[acyl-carrier protein] <=> trans-Oct-2-enoyl-[acp] + H2O (R04537, EC 4.2.1.59). Catalysed by 3-hydroxyacyl-[acyl-carrier-protein] dehydratase: fabZ.
3-Oxodecanoyl-[acp] <=> (3R)-3-Hydroxydecanoyl-[acyl-carrier protein]. (3R)-3-Hydroxydecanoyl-[acyl-carrier protein] + NADP+ <=> 3-Oxodecanoyl-[acp] + NADPH (R04534, EC 1.1.1.100). Catalysed by 3-oxoacyl-[acyl-carrier protein] reductase: fabG.
(3R)-3-Hydroxydecanoyl-[acyl-carrier protein] <=> trans-Dec-2-enoyl-[acp]. (3R)-3-Hydroxydecanoyl-[acyl-carrier protein] <=> trans-Dec-2-enoyl-[acp] + H2O (R04535, EC 4.2.1.59). Catalysed by 3-hydroxyacyl-[acyl-carrier-protein] dehydratase: fabZ.
3-Oxododecanoyl-[acp] <=> (3R)-3-Hydroxydodecanoyl-[acyl-carrier protein]. (3R)-3-Hydroxydodecanoyl-[acyl-carrier protein] + NADP+ <=> 3-Oxododecanoyl-[acp] + NADPH + H+ (R04964, EC 1.1.1.100). Catalysed by 3-oxoacyl-[acyl-carrier protein] reductase: fabG.
(3R)-3-Hydroxydodecanoyl-[acyl-carrier protein] <=> trans-Dodec-2-enoyl-[acp]. (3R)-3-Hydroxydodecanoyl-[acyl-carrier protein] <=> trans-Dodec-2-enoyl-[acp] + H2O (R04965, EC 4.2.1.59). Catalysed by 3-hydroxyacyl-[acyl-carrier-protein] dehydratase: fabZ.
3-Oxotetradecanoyl-[acp] <=> (3R)-3-Hydroxytetradecanoyl-[acyl-carrier protein]. (3R)-3-Hydroxytetradecanoyl-[acyl-carrier protein] + NADP+ <=> 3-Oxotetradecanoyl-[acp] + NADPH + H+ (R04566, EC 1.1.1.100). Catalysed by 3-oxoacyl-[acyl-carrier protein] reductase: fabG.
(3R)-3-Hydroxytetradecanoyl-[acyl-carrier protein] <=> trans-Tetradec-2-enoyl-[acp]. (3R)-3-Hydroxytetradecanoyl-[acyl-carrier protein] <=> trans-Tetradec-2-enoyl-[acp] + H2O (R04568, EC 4.2.1.59). Catalysed by 3-hydroxyacyl-[acyl-carrier-protein] dehydratase: fabZ.
3-Oxohexadecanoyl-[acp] <=> (3R)-3-Hydroxypalmitoyl-[acyl-carrier protein]. (3R)-3-Hydroxypalmitoyl-[acyl-carrier protein] + NADP+ <=> 3-Oxohexadecanoyl-[acp] + NADPH + H+ (R04543, EC 1.1.1.100). Catalysed by 3-oxoacyl-[acyl-carrier protein] reductase: fabG.
(3R)-3-Hydroxypalmitoyl-[acyl-carrier protein] <=> trans-Hexadec-2-enoyl-[acp]. (3R)-3-Hydroxypalmitoyl-[acyl-carrier protein] <=> trans-Hexadec-2-enoyl-[acp] + H2O (R04544, EC 4.2.1.59). Catalysed by 3-hydroxyacyl-[acyl-carrier-protein] dehydratase: fabZ.
Propanoyl-CoA <=> (S)-Methylmalonyl-CoA. ATP + Propanoyl-CoA + HCO3- <=> ADP + Orthophosphate + (S)-Methylmalonyl-CoA (R01859, EC 6.4.1.3). Catalysed by propionyl-CoA carboxylase beta subunit: NMD99_06560.
Pyruvate <=> Phosphoenolpyruvate. ATP + Pyruvate + Orthophosphate <=> AMP + Phosphoenolpyruvate + Diphosphate (R00206, EC 2.7.9.1). Catalysed by pyruvate, orthophosphate dikinase: ppdK (NMD99_06915).
L-Methionine <=> S-Adenosyl-L-methionine. Orthophosphate + Diphosphate + S-Adenosyl-L-methionine <=> ATP + L-Methionine + H2O (R00177, EC 2.5.1.6). Catalysed by S-adenosylmethionine synthetase: metK (NMD99_03715).
trans-Anhydromevalonate 5-phosphate <=> Isopentenyl phosphate. trans-Anhydromevalonate 5-phosphate <=> Isopentenyl phosphate + CO2 (R12895, EC 4.1.1.126). Catalysed by flavin prenyltransferase: NMD99_03860.
2-Phosphoglycolate <=> Glycolate. 2-Phosphoglycolate + H2O <=> Glycolate + Orthophosphate (R01334, EC 3.1.3.18). Catalysed by phosphoglycolate phosphatase: NMD99_05930.
Glycine <=> Ammonia. Glycine + Tetrahydrofolate + NAD+ <=> 5,10-Methylenetetrahydrofolate + Ammonia + CO2 + NADH + H+ (R01221, EC 1.4.1.27). Catalysed by dihydrolipoyl dehydrogenase: lpdA.
3-Ketoglutaryl-[acp] methyl ester <=> 3-Hydroxyglutaryl-[acp] methyl ester. 3-Ketoglutaryl-[acp] methyl ester + NADPH + H+ <=> 3-Hydroxyglutaryl-[acp] methyl ester + NADP+ (R10116, EC 1.1.1.100). Catalysed by 3-oxoacyl-[acyl-carrier protein] reductase: fabG.
3-Hydroxyglutaryl-[acp] methyl ester <=> Enoylglutaryl-[acp] methyl ester. 3-Hydroxyglutaryl-[acp] methyl ester <=> Enoylglutaryl-[acp] methyl ester + H2O (R10117, EC 4.2.1.59). Catalysed by 3-hydroxyacyl-[acyl-carrier-protein] dehydratase: fabZ.
3-Ketopimeloyl-[acp] methyl ester <=> 3-Hydroxypimeloyl-[acp] methyl ester. 3-Ketopimeloyl-[acp] methyl ester + NADPH + H+ <=> 3-Hydroxypimeloyl-[acp] methyl ester + NADP+ (R10120, EC 1.1.1.100). Catalysed by 3-oxoacyl-[acyl-carrier protein] reductase: fabG.
3-Hydroxypimeloyl-[acp] methyl ester <=> Enoylpimeloyl-[acp] methyl ester. 3-Hydroxypimeloyl-[acp] methyl ester <=> Enoylpimeloyl-[acp] methyl ester + H2O (R10121, EC 4.2.1.59). Catalysed by 3-hydroxyacyl-[acyl-carrier-protein] dehydratase: fabZ.
Demethylmenaquinol <=> Menaquinol. Demethylmenaquinol + S-Adenosyl-L-methionine <=> Menaquinol + S-Adenosyl-L-homocysteine (R09736, EC 2.1.1.163). Catalysed by demethylmenaquinone methyltransferase / 2-methoxy-6-polyprenyl-1,4-benzoquinol methylase: ubiE.
UDP-glucose <=> UDP-glucuronate. UDP-glucose + H2O + 2 NAD+ <=> UDP-glucuronate + 2 NADH + 2 H+ (R00286, EC 1.1.1.22). Catalysed by UDPglucose 6-dehydrogenase: NMD99_02745.
L-Cystathionine <=> L-Homocysteine. L-Cystathionine + H2O <=> L-Homocysteine + Ammonia + Pyruvate (R01286, EC 4.4.1.13). Catalysed by cysteine-S-conjugate beta-lyase: metC (NMD99_04680).
Coproporphyrin III <=> Fe-coproporphyrin III. Fe-coproporphyrin III + 2 H+ <=> Coproporphyrin III + Fe2+ (R11329, EC 4.99.1.9). Catalysed by protoporphyrin/coproporphyrin ferrochelatase: hemH.
(Z)-But-2-ene-1,2,3-tricarboxylate <=> (2S,3R)-3-Hydroxybutane-1,2,3-tricarboxylate. (2S,3R)-3-Hydroxybutane-1,2,3-tricarboxylate <=> (Z)-But-2-ene-1,2,3-tricarboxylate + H2O (R04425, EC 4.2.1.99). Catalysed by aconitate hydratase A / 2-methylisocitrate dehydratase: acnA.
D-Mannose 6-phosphate <=> D-Mannose 1-phosphate (R01818, EC 5.4.2.8). Catalysed by phosphomannomutase: NMD99_06880.
Oxaloacetate <=> L-Aspartate. L-Aspartate + 2-Oxoglutarate <=> Oxaloacetate + L-Glutamate (R00355, EC 2.6.1.1). Catalysed by aspartate aminotransferase: NMD99_04360.
N-Acetyl-L-glutamate <=> N-Acetyl-L-glutamate 5-phosphate. ATP + N-Acetyl-L-glutamate <=> ADP + N-Acetyl-L-glutamate 5-phosphate (R02649, EC 2.7.2.8). Catalysed by acetylglutamate kinase: argB (NMD99_01065).
N-Acetyl-L-glutamate 5-semialdehyde <=> N-Acetylornithine. N-Acetylornithine + 2-Oxoglutarate <=> N-Acetyl-L-glutamate 5-semialdehyde + L-Glutamate (R02283, EC 2.6.1.11). Catalysed by acetylornithine/N-succinyldiaminopimelate aminotransferase: NMD99_01970, NMD99_03885.
Anthraniloyl-CoA <=> 2-Methylquinolin-4-ol. Anthraniloyl-CoA + 2 Malonyl-CoA <=> 2-Methylquinolin-4-ol + 3 CO2 + 3 CoA (R12049, EC 2.3.1.-). Catalysed by acyl carrier protein: acpP (NMD99_04880).
Pantetheine 4'-phosphate <=> Dephospho-CoA. ATP + Pantetheine 4'-phosphate <=> Diphosphate + Dephospho-CoA (R03035, EC 2.7.7.3). Catalysed by pantetheine-phosphate adenylyltransferase: coaD (NMD99_01720).
3-Amino-2-oxopropyl phosphate <=> Pyridoxine phosphate. 3-Amino-2-oxopropyl phosphate + 1-Deoxy-D-xylulose 5-phosphate <=> Pyridoxine phosphate + Orthophosphate + 2 H2O (R05838, EC 2.6.99.2). Catalysed by pyridoxine 5-phosphate synthase: NMD99_00370.
Pyridoxine phosphate <=> Pyridoxal phosphate. Pyridoxine phosphate + Oxygen <=> Hydrogen peroxide + Pyridoxal phosphate (R00278, EC 1.4.3.5). Catalysed by pyridoxamine 5'-phosphate oxidase: pdxH (NMD99_06580).
IMP <=> Inosine. IMP + H2O <=> Inosine + Orthophosphate (R01126, EC 3.1.3.5). Catalysed by 5'/3'-nucleotidase: surE (NMD99_07630).
AMP <=> Adenosine. AMP + H2O <=> Adenosine + Orthophosphate (R00183, EC 3.1.3.5). Catalysed by 5'/3'-nucleotidase: surE.
Thiamine <=> Thiamin diphosphate. ATP + Thiamine <=> AMP + Thiamin diphosphate (R00619, EC 2.7.6.2). Catalysed by thiamine pyrophosphokinase: NMD99_03370.
Ammonia <=> L-Glutamine. ATP + L-Glutamate + Ammonia <=> ADP + Orthophosphate + L-Glutamine (R00253, EC 6.3.1.2). Catalysed by glutamine synthetase: NMD99_03210.
(2R)-3-Sulfolactate <=> 3-Sulfopyruvate. (2R)-3-Sulfolactate + NAD+ <=> 3-Sulfopyruvate + NADH + H+ (R07136, EC 1.1.1.37). Catalysed by malate dehydrogenase: mdh.
L-Tyrosine <=> 3-(4-Hydroxyphenyl)pyruvate. L-Tyrosine + 2-Oxoglutarate <=> 3-(4-Hydroxyphenyl)pyruvate + L-Glutamate (R00734, EC 2.6.1.1). Catalysed by aspartate aminotransferase: NMD99_04360.
Dephospho-CoA <=> CoA. ATP + Dephospho-CoA <=> ADP + CoA (R00130, EC 2.7.1.24). Catalysed by dephospho-CoA kinase: coaE (NMD99_06185).
Acetyl-CoA + Malonyl-[acyl-carrier protein] <=> Acetoacetyl-[acp]. Acetyl-CoA + Malonyl-[acyl-carrier protein] <=> Acetoacetyl-[acp] + CoA + CO2 (R10707, EC 2.3.1.180). Catalysed by 3-oxoacyl-[acyl-carrier-protein] synthase III: NMD99_05235, NMD99_06130.
1D-myo-Inositol 3-phosphate <=> myo-Inositol. 1D-myo-Inositol 3-phosphate + H2O <=> myo-Inositol + Orthophosphate (R01187, EC 3.1.3.25). Catalysed by myo-inositol-1(or 4)-monophosphatase: NMD99_02000.
Dihydrolipoylprotein <=> Lipoylprotein. Dihydrolipoylprotein + NAD+ <=> Lipoylprotein + NADH + H+ (R03815, EC 1.8.1.4). Catalysed by dihydrolipoyl dehydrogenase: lpdA.
1-Acyl-sn-glycerol 3-phosphate <=> Phosphatidate. Phosphatidate + CoA <=> 1-Acyl-sn-glycerol 3-phosphate + Acyl-CoA (R02241, EC 2.3.1.51). Catalysed by 1-acyl-sn-glycerol-3-phosphate acyltransferase: NMD99_03115.
GMP <=> Guanosine. GMP + H2O <=> Guanosine + Orthophosphate (R01227, EC 3.1.3.5). Catalysed by 5'/3'-nucleotidase: surE.
Phenylpyruvate <=> L-Phenylalanine. L-Phenylalanine + 2-Oxoglutarate <=> Phenylpyruvate + L-Glutamate (R00694, EC 2.6.1.1). Catalysed by aspartate aminotransferase: NMD99_04360.
gamma-L-Glutamyl-L-cysteine <=> Glutathione. ATP + gamma-L-Glutamyl-L-cysteine + Glycine <=> ADP + Orthophosphate + Glutathione (R00497, EC 6.3.2.3). Catalysed by glutathione synthase: gshB (NMD99_06835).
